Path2Models BMID000000142170: Alanine, aspartate and glutamate metabolism
Organism: Clostridium stercorarium subsp. stercorarium (strain ATCC 35414 / DSM 8532 / NCIMB 11754)
19 reactions and 24 genes.
The model assigns no subsystems; reactions are grouped by the KEGG pathway of their KEGG reaction, so a group may be only a fragment of its pathway. Arrows are two-way because the pipeline did not curate directions.

1. 5-phosphoribosylamine:diphosphate phospho-alpha-D-ribosyltransferase (glutamate-amidating), EC 2.4.2.14
   H2O + L-glutamine zwitterion + 5-phosphoribosyl diphosphate ⇌ diphosphate(3-) + 5-phosphonato-D-ribosylaminium(1-) + L-glutamate  (intracellular)
   Genes: Cst_c08280 or Cst_c23600

2. hydrogen-carbonate:L-glutamine amido-ligase (ADP-forming, carbamate-phosphorylating), EC 6.3.5.5
   H2O + 2 ATP + L-glutamine zwitterion + bicarbonate ⇌ 2 H(+) + carbamoyl phosphate(2-) + 2 ADP + L-glutamate + phosphate  (intracellular)
   Genes: Cst_c08260 or Cst_c08270 or Cst_c23590

3. carbamoyl-phosphate:L-aspartate carbamoyltransferase, EC 2.1.3.2
   H(+) + N-carbamoyl-L-aspartate(2-) + phosphate ⇌ carbamoyl phosphate(2-) + L-aspartate(1-)  (intracellular)
   Genes: Cst_c21000

4. IMP:L-aspartate ligase (GDP-forming), EC 6.3.4.4
   H(+) + IMP(2-) + L-aspartate(1-) + GTP ⇌ 2 H(+) + GDP(2-) + N(6)-(1,2-dicarboxylatoethyl)-AMP(4-) + phosphate  (intracellular)
   Genes: Cst_c17860

5. N6-(1,2-dicarboxyethyl)AMP AMP-lyase (fumarate-forming), EC 4.3.2.2
   AMP + fumarate(2-) ⇌ N(6)-(1,2-dicarboxylatoethyl)-AMP(4-)  (intracellular)
   Genes: Cst_c13020

6. L-aspartate:ammonia ligase (AMP-forming), EC 6.3.1.1, 6.3.5.4
   H(+) + diphosphate(3-) + AMP + L-asparagine zwitterion ⇌ NH4(+) + ATP + L-aspartate(1-)  (intracellular)
   Genes: Cst_c06140 or Cst_c17840 or Cst_c17750

7. L-aspartate:L-glutamine amido-ligase (AMP-forming), EC 6.3.5.4
   H2O + ATP + L-glutamine zwitterion + L-aspartate(1-) ⇌ H(+) + diphosphate(3-) + AMP + L-asparagine zwitterion + L-glutamate  (intracellular)
   Genes: Cst_c17750 or Cst_c06140 or Cst_c17840 or Cst_c05270

8. L-Asparagine amidohydrolase, EC 3.5.1.1, 3.5.1.38, 3.5.5.4
   NH4(+) + L-aspartate(1-) ⇌ L-asparagine zwitterion + H2O  (intracellular)
   Genes: Cst_c06140 or Cst_c17750 or Cst_c17840

9. L-Glutamate:NADP+ oxidoreductase (transaminating), EC 1.4.1.13
   H(+) + 2-oxoglutarate + L-glutamine zwitterion + NADPH ⇌ NADP(+) + 2 L-glutamate  (intracellular)
   Genes: Cst_c05270 or Cst_c09920 or Cst_c17750

10. L-glutamate:NAD+ oxidoreductase (transaminating), EC 1.4.1.14
   H(+) + NADH(2-) + 2-oxoglutarate + L-glutamine zwitterion ⇌ NAD(+) + 2 L-glutamate  (intracellular)
   Genes: Cst_c05270 or Cst_c09920 or Cst_c17750

11. L-glutamate:NAD+ oxidoreductase (deaminating), EC 1.4.1.2, 1.4.1.3, 1.4.1.4
   H2O + NAD(+) + L-glutamate ⇌ H(+) + NADH(2-) + NH4(+) + 2-oxoglutarate  (intracellular)
   Genes: Cst_c09920 or Cst_c05270

12. L-Glutamate:NADP+ oxidoreductase (deaminating), EC 1.4.1.13, 1.4.1.2, 1.4.1.3, 1.4.1.4
   H2O + NADP(+) + L-glutamate ⇌ H(+) + NH4(+) + 2-oxoglutarate + NADPH  (intracellular)
   Genes: Cst_c09920 or Cst_c05270

13. L-Aspartic acid:oxygen oxidoreductase (deaminating), EC 1.4.3.15, 1.4.3.16, 1.4.3.2
   H2O + dioxygen + L-aspartate(1-) ⇌ NH4(+) + hydrogen peroxide + oxaloacetate  (intracellular)
   Genes: Cst_c27170

14. L-Glutamate:ammonia ligase (ADP-forming), EC 6.3.1.2
   H(+) + L-glutamine zwitterion + ADP + phosphate ⇌ NH4(+) + ATP + L-glutamate  (intracellular)
   Genes: Cst_c17780 or Cst_c17850 or Cst_c19160

15. L-glutamine:D-fructose-6-phosphate isomerase (deaminating), EC 2.6.1.16
   L-glutamine zwitterion + beta-D-fructofuranose 6-phosphate(2-) ⇌ 2-ammonio-2-deoxy-D-glucopyranose 6-phosphate(1-) + L-glutamate  (intracellular)
   Genes: Cst_c18180 or Cst_c11390 or Cst_c19900 or Cst_c27530

16. L-Glutamine amidohydrolase, EC 1.4.1.13, 1.4.7.1, 3.5.1.2, 3.5.1.38, 4.3.3.6, 6.3.5.4, 6.3.5.5
   H2O + L-glutamine zwitterion ⇌ NH4(+) + L-glutamate  (intracellular)
   Genes: Cst_c17780 or Cst_c17850 or Cst_c19160

17. L-Citrulline:L-aspartate ligase (AMP-forming), EC 6.3.4.5
   H(+) + diphosphate(3-) + AMP + (N(omega)-L-arginino)succinate(1-) ⇌ L-citrulline zwitterion + ATP + L-aspartate(1-)  (intracellular)
   Genes: Cst_c14790

18. aspartate racemase, EC 5.1.1.13
   D-aspartate(1-) ⇌ L-aspartate(1-)  (intracellular)
   Genes: Cst_c16690

19. 2-(Nomega-L-arginino)succinate arginine-lyase (fumarate-forming), EC 4.3.2.1
   L-argininium(1+) + fumarate(2-) ⇌ (N(omega)-L-arginino)succinate(1-)  (intracellular)
   Genes: Cst_c14800

Genes: Cst_c08280, Cst_c23600, Cst_c13020, Cst_c17860, Cst_c08260, Cst_c08270, Cst_c23590, Cst_c21000, Cst_c06140, Cst_c17840, Cst_c17750, Cst_c05270, Cst_c16690, Cst_c27170, Cst_c14790, Cst_c14800, Cst_c09920, Cst_c17780, Cst_c17850, Cst_c19160, Cst_c18180, Cst_c11390, Cst_c19900, Cst_c27530